Dioxin degradation in Butyrivibrio proteoclasticus (strain ATCC 51982 / DSM 14932 / B316)
Subsystem of Path2Models BMID000000141921, a genome-scale metabolic model of Butyrivibrio proteoclasticus (strain ATCC 51982 / DSM 14932 / B316). It holds 3 reactions and 2 genes.
The model assigns no subsystems; reactions are grouped by the KEGG pathway of their KEGG reaction, so a group may be only a fragment of its pathway. Arrows are two-way because the pipeline did not curate directions.

reaction | equation | compartment | EC | gene rule | PMID
acetaldehyde:NAD+ oxidoreductase (CoA-acetylating) | H(+) + NADH(2-) + acetyl-CoA(4-) ⇌ CoA + acetaldehyde + NAD(+) | intracellular | 1.2.1.10 | MetaCyc_GHKV_1030_MONOMER | -
R03966 | (3E)-2-oxohex-3-enedioate ⇌ (3E)-2-oxohex-3-enedioate | intracellular | 5.3.2.-, 5.3.2.6 | bpr_I2734 | -
4-Oxalocrotonate carboxy-lyase | H(+) + (3E)-2-oxohex-3-enedioate ⇌ CO(2) + 2-Hydroxy-2,4-pentadienoate | intracellular | 4.1.1.77 | - | -